Other Amino Acid Metabolism in an organism or community that the file does not name
Subsystem of P1_A9 (Mvgnu/glyclact), a genome-scale metabolic model of an organism or community that the file does not name. It holds 3 reactions and 2 genes.
The model file names no subsystems; reactions are grouped by the subsystem or pathway that their identifiers have in BiGG, VMH, KEGG or MetaCyc, so a group may be only a fragment of its pathway.

reaction | equation | compartment | EC | gene rule | PMID
Amidase | Acetamide + H2O => Acetate + Ammonium | cytosol | 3.5.1.4 | OCCDPDAO_00803 | -
D amino acid oxidase | D-Alanine + H2O + O2 => Hydrogen peroxide + Ammonium + Pyruvate | cytosol | 1.4.3.19, 1.4.3.3 | OCCDPDAO_04093 | -
NH4OH dissociation | H+ + Ammonium hydroxide <=> H2O + Ammonium | cytosol | - | - | -